One subsystem of Path2Models BMID000000142800, a genome-scale metabolic model of Dehalobacter sp. CF: 24 reactions and 44 genes.
The model assigns no subsystems; reactions are grouped by the KEGG pathway of their KEGG reaction, so a group may be only a fragment of its pathway. Arrows are two-way because the pipeline did not curate directions.

- ADP + phosphate + succinyl-CoA(5-) <-> CoA + succinate(2-) + ATP in the intracellular. Succinate:CoA ligase (ADP-forming) (EC 6.2.1.4, 6.2.1.5), encoded by DCF50_p393 or DCF50_p395.
- succinyl-CoA(5-) + (S)-malate <-> (S)-malyl-CoA + succinate(2-) in the intracellular. succinyl-CoA:malate CoA-transferase (EC 2.8.3.-), encoded by DCF50_p393 or DCF50_p395.
- H2O + fumarate(2-) <-> (S)-malate in the intracellular. (S)-malate hydro-lyase (fumarate-forming) (EC 4.2.1.2), encoded by DCF50_p2651 or DCF50_p2652.
- H2O + cis-aconitate(3-) <-> isocitrate(3-) in the intracellular. isocitrate hydro-lyase (cis-aconitate-forming) (EC 4.2.1.3), encoded by DCF50_p995.
- CO(2) + 2-oxoglutarate + NADPH <-> NADP(+) + isocitrate(3-) in the intracellular. Isocitrate:NADP+ oxidoreductase (decarboxylating) (EC 1.1.1.42), encoded by DCF50_p1096.
- (6R)-5,10-methylenetetrahydrofolate + NADP(+) <-> (6R)-5,10-methenyltetrahydrofolate + NADPH in the intracellular. 5,10-methylenetetrahydrofolate:NADP+ oxidoreductase (EC 1.5.1.5), encoded by DCF50_p293.
- H2O + (6R)-5,10-methenyltetrahydrofolate <-> H(+) + 10-formyltetrahydrofolate(2-) in the intracellular. 5,10-Methenyltetrahydrofolate 5-hydrolase (decyclizing) (EC 3.5.4.9, 6.3.4.3), encoded by DCF50_p293.
- ATP + formate + (6S)-5,6,7,8-tetrahydrofolate <-> 10-formyltetrahydrofolate(2-) + ADP + phosphate in the intracellular. Formate:tetrahydrofolate ligase (ADP-forming) (EC 3.5.4.9, 6.3.4.3), encoded by DCF50_p295 or DCF50_p2195 or DCF50_p2196.
- formate + NADP(+) <-> CO(2) + NADPH in the intracellular. formate:NADP+ oxidoreductase (EC 1.2.1.2, 1.2.1.43), encoded by DCF50_p924 or DCF50_p925 or DCF50_p927.
- 2 H(+) + CO(2) + 2 reduced ferredoxin + succinyl-CoA(5-) <-> CoA + 2 oxidized ferredoxin + 2-oxoglutarate in the intracellular. 2-oxoglutarate:ferredoxin oxidoreductase (decarboxylating) (EC 1.2.7.3), encoded by DCF50_p978 or DCF50_p979 or DCF50_p980 or DCF50_p981 or DCF50_p216.
- CO(2) + reduced ferredoxin <-> oxidized ferredoxin + H2O + carbon monoxide(1+) in the intracellular. carbon-monoxide,water:ferredoxin oxidoreductase (EC 1.2.7.4), encoded by DCF50_p290.
- (6S)-5,6,7,8-tetrahydrofolate + acetyl-CoA(4-) <-> 5-methyltetrahydrofolate(2-) + CoA + carbon monoxide(1+) in the intracellular. Tetrahydrofolate + Acetyl-CoA <=> 5-Methyltetrahydrofolate + CoA + CO (EC 2.3.1.169), encoded by DCF50_p284 or DCF50_p286 or DCF50_p287.
- H(+) + NADH(2-) + (6R)-5,10-methylenetetrahydrofolate <-> 5-methyltetrahydrofolate(2-) + NAD(+) in the intracellular. 5-methyltetrahydrofolate:NAD+ oxidoreductase (EC 1.5.1.20), encoded by DCF50_p2193 or DCF50_p2323 or DCF50_p297.
- H(+) + 5-methyltetrahydrofolate(2-) + corrinoid <-> (6S)-5,6,7,8-tetrahydrofolate + Methyl-Co(III) corrinoid protein in the intracellular. 5-Methyltetrahydrofolate:Corrinoid Co-methyltransferase (EC 2.1.1.-, 2.3.1.169), encoded by DCF50_p285.
- H(+) + CO(2) + reduced ferredoxin + acetyl-CoA(4-) <-> CoA + oxidized ferredoxin + pyruvate in the intracellular. pyruvate:ferredoxin 2-oxidoreductase (CoA-acetylating) (EC 1.2.7.-, 1.2.7.1), encoded by DCF50_p216 or DCF50_p2284 or DCF50_p269 or DCF50_p2740.
- pyruvate + ATP + bicarbonate <-> H(+) + oxaloacetate + ADP + phosphate in the intracellular. Pyruvate:carbon-dioxide ligase (ADP-forming) (EC 6.4.1.1), encoded by DCF50_p2314.
- CoA + citrate + ATP <-> acetyl-CoA(4-) + oxaloacetate + ADP + phosphate in the intracellular. acetyl-CoA:oxaloacetate C-acetyltransferase [(pro-S)-carboxymethyl-forming, ADP-phosphorylating] (EC 2.3.3.8, 4.1.3.6), encoded by DCF50_p2711 or DCF50_p2808 or DCF50_p396.
- diphosphate(3-) + AMP + acetyl-CoA(4-) <-> CoA + acetate + ATP in the intracellular. Acetate:CoA ligase (AMP-forming) (EC 6.2.1.1), encoded by DCF50_p435 or DCF50_p733 or DCF50_p976.
- acetyl phosphate(2-) + ADP <-> acetate + ATP in the intracellular. ATP:acetate phosphotransferase (EC 2.7.2.1, 2.7.2.15), encoded by DCF50_p2165.
- CoA + acetyl phosphate(2-) <-> acetyl-CoA(4-) + phosphate in the intracellular. acetyl-CoA:phosphate acetyltransferase (EC 2.3.1.8), encoded by DCF50_p1471.
- H(+) + malonyl-CoA(5-) + ADP + phosphate <-> acetyl-CoA(4-) + ATP + bicarbonate in the intracellular. Acetyl-CoA:carbon-dioxide ligase (ADP-forming) (EC 6.4.1.2), encoded by DCF50_p2715 or DCF50_p2716 or DCF50_p2717 or DCF50_p2719.
- pyruvate + ATP + phosphate <-> H(+) + diphosphate(3-) + AMP + phosphoenolpyruvate in the intracellular. ATP:pyruvate,phosphate phosphotransferase (EC 2.7.9.1), encoded by DCF50_p2541.
- H2O + pyruvate + ATP <-> 2 H(+) + AMP + phosphoenolpyruvate + phosphate in the intracellular. ATP:pyruvate,water phosphotransferase (EC 2.7.9.2), encoded by DCF50_p653.
- H2O + cis-aconitate(3-) <-> citrate in the intracellular. citrate hydro-lyase (cis-aconitate-forming) (EC 4.2.1.3, 4.2.1.4), encoded by DCF50_p995.

Subsystem: Carbon fixation pathways in prokaryotes